Citric acid cycle in Enterococcus faecium E6045
Subsystem of AGORA2 Enterococcus faecium E6045, a genome-scale metabolic model of Enterococcus faecium E6045, version 2.01. It holds 8 reactions and 9 genes.

1. Citrate Lyase, EC 4.1.3.6
   Citrate → Acetate + Oxaloacetate  (cytosol)
   Genes: OMC_RS19845 or OMC_RS19850 or OMC_RS19840

2. Malate Dehydrogenase, EC 1.1.1.299, 1.1.1.37
   L-malate + NAD+ ⇌ H+ + NADH + Oxaloacetate  (cytosol)
   Genes: 1138936.3.13_38.peg or 1138936.3.1474_38.peg

3. phosphoenolpyruvate carboxykinase, EC 4.1.1.49
   ATP + Oxaloacetate ⇌ ADP + CO2 + Phosphoenolpyruvate  (cytosol)
   Genes: OMC_RS09685

4. malic enzyme (NAD), EC 1.1.1.38
   L-malate + NAD+ → CO2 + NADH + Pyruvate  (cytosol)
   Genes: OMC_RS17205

5. fumarate reductase, EC 1.3.99.1
   Fumarate + Menaquinol 8 → Menaquinone 8 + Succinate  (cytosol)
   Genes: 1138936.3.805_22.peg

6. succinate dehydrogenase, EC 1.3.5.2
   FAD + Succinate ⇌ FADH2 + Fumarate  (cytosol)
   Genes: OMC_RS10560

7. fumarate reductase, EC 1.3.99.1
   2-Demethylmenaquinol 8 + Fumarate → 2-Demethylmenaquinone 8 + Succinate  (cytosol)
   Genes: 1138936.3.805_22.peg

8. fumarate reductase, EC 1.3.99.1
   Fumarate + Ubiquinol-8 → Ubiquinone-8 + Succinate  (cytosol)